One subsystem of . (ModelSEED/MicrobiomeNotebooks), a genome-scale metabolic model of Ligilactobacillus ruminis ATCC 25644: 4 reactions and 3 genes.
The model file names no subsystems; reactions are grouped by the subsystem or pathway that their identifiers have in BiGG, VMH, KEGG or MetaCyc, so a group may be only a fragment of its pathway.

- NAD + Glycerate <=> NADH + H+ + Tartronate semialdehyde in the cytosol. (R)-Glycerate:NAD+ oxidoreductase (EC 1.1.1.60), encoded by HPANHD_03030.
- NADP + Glycerate <=> NADPH + H+ + Tartronate semialdehyde in the cytosol. (R)-Glycerate:NADP+ oxidoreductase (EC 1.1.1.60), encoded by HPANHD_03030.
- H2O + 2-Phosphoglycolate => Phosphate + Glycolate in the cytosol. 2-Phosphoglycolate phosphohydrolase (EC 3.1.3.18), encoded by HPANHD_06460 or HPANHD_09685.
- H2O + NAD + Glycolaldehyde => NADH + 2 H+ + Glycolate in the cytosol. glycolaldehyde:NAD+ oxidoreductase (EC 1.2.1.21), no gene assigned.

Subsystem: Glyoxylate and dicarboxylate metabolism